Pathway: Fatty acid metabolism - Sulfitobacter donghicola
KEGG pathway sdo01212
Organism: Sulfitobacter donghicola (Prokaryotes > Bacteria > Alphaproteobacteria > Sulfitobacter)
Derived from the reference map by orthology, which does not show that the pathway is active here.
Class: Pathway map

Fatty acid biosynthesis, elongation (module M00083, complete in this genome):
1. Acetyl-[acyl-carrier protein] + Malonyl-[acyl-carrier protein] => Acetoacetyl-[acp]. Acetyl-[acyl-carrier protein] + Malonyl-[acyl-carrier protein] <=> Acetoacetyl-[acp] + CO2 + Acyl-carrier protein (R04355, EC 2.3.1.179). Catalysed by 3-oxoacyl-[acyl-carrier-protein] synthase II: fabF (SD1155_07270).
2. Acetoacetyl-[acp] => (3R)-3-Hydroxybutanoyl-[acyl-carrier protein]. (3R)-3-Hydroxybutanoyl-[acyl-carrier protein] + NADP+ <=> Acetoacetyl-[acp] + NADPH + H+ (R04533, EC 1.1.1.100). Catalysed by 3-oxoacyl-[acyl-carrier protein] reductase: SD1155_08315, SD1155_08565.
3. (3R)-3-Hydroxybutanoyl-[acyl-carrier protein] => But-2-enoyl-[acyl-carrier protein]. (3R)-3-Hydroxybutanoyl-[acyl-carrier protein] <=> But-2-enoyl-[acyl-carrier protein] + H2O (R04428, EC 4.2.1.59). Catalysed by 3-hydroxyacyl-[acyl-carrier-protein] dehydratase: fabZ (SD1155_00200).
4. But-2-enoyl-[acyl-carrier protein] => Butyryl-[acp]. Butyryl-[acp] + NAD+ <=> But-2-enoyl-[acyl-carrier protein] + NADH + H+ (R04429, EC 1.3.1.9). Catalysed by enoyl-[acyl-carrier protein] reductase I: SD1155_07375. Alternatively: Butyryl-[acp] + NADP+ <=> But-2-enoyl-[acyl-carrier protein] + NADPH + H+ (R04430, EC 1.3.1.10). Catalysed by enoyl-[acyl-carrier protein] reductase I: SD1155_07375.
5. Butyryl-[acp] + Malonyl-[acyl-carrier protein] => 3-Oxohexanoyl-[acp]. Butyryl-[acp] + Malonyl-[acyl-carrier protein] <=> 3-Oxohexanoyl-[acp] + CO2 + Acyl-carrier protein (R04952, EC 2.3.1.179). Catalysed by 3-oxoacyl-[acyl-carrier-protein] synthase II: fabF.
6. 3-Oxohexanoyl-[acp] => (3R)-3-Hydroxyhexanoyl-[acyl-carrier protein]. (3R)-3-Hydroxyhexanoyl-[acyl-carrier protein] + NADP+ <=> 3-Oxohexanoyl-[acp] + NADPH + H+ (R04953, EC 1.1.1.100). Catalysed by 3-oxoacyl-[acyl-carrier protein] reductase: SD1155_08315, SD1155_08565.
7. (3R)-3-Hydroxyhexanoyl-[acyl-carrier protein] => trans-Hex-2-enoyl-[acp]. (3R)-3-Hydroxyhexanoyl-[acyl-carrier protein] <=> trans-Hex-2-enoyl-[acp] + H2O (R04954, EC 4.2.1.59). Catalysed by 3-hydroxyacyl-[acyl-carrier-protein] dehydratase: fabZ.
8. trans-Hex-2-enoyl-[acp] => Hexanoyl-[acp]. Hexanoyl-[acp] + NAD+ <=> trans-Hex-2-enoyl-[acp] + NADH + H+ (R04955, EC 1.3.1.9). Catalysed by enoyl-[acyl-carrier protein] reductase I: SD1155_07375. Alternatively: Hexanoyl-[acp] + NADP+ <=> trans-Hex-2-enoyl-[acp] + NADPH + H+ (R04956, EC 1.3.1.10). Catalysed by enoyl-[acyl-carrier protein] reductase I: SD1155_07375.
9. Hexanoyl-[acp] + Malonyl-[acyl-carrier protein] => 3-Oxooctanoyl-[acp]. Hexanoyl-[acp] + Malonyl-[acyl-carrier protein] <=> 3-Oxooctanoyl-[acp] + CO2 + Acyl-carrier protein (R04957, EC 2.3.1.179). Catalysed by 3-oxoacyl-[acyl-carrier-protein] synthase II: fabF.
10. 3-Oxooctanoyl-[acp] => (3R)-3-Hydroxyoctanoyl-[acyl-carrier protein]. (3R)-3-Hydroxyoctanoyl-[acyl-carrier protein] + NADP+ <=> 3-Oxooctanoyl-[acp] + NADPH + H+ (R04536, EC 1.1.1.100). Catalysed by 3-oxoacyl-[acyl-carrier protein] reductase: SD1155_08315, SD1155_08565.
11. (3R)-3-Hydroxyoctanoyl-[acyl-carrier protein] => trans-Oct-2-enoyl-[acp]. (3R)-3-Hydroxyoctanoyl-[acyl-carrier protein] <=> trans-Oct-2-enoyl-[acp] + H2O (R04537, EC 4.2.1.59). Catalysed by 3-hydroxyacyl-[acyl-carrier-protein] dehydratase: fabZ.
12. trans-Oct-2-enoyl-[acp] => Octanoyl-[acp]. Octanoyl-[acp] + NAD+ <=> trans-Oct-2-enoyl-[acp] + NADH + H+ (R04958, EC 1.3.1.9). Catalysed by enoyl-[acyl-carrier protein] reductase I: SD1155_07375. Alternatively: Octanoyl-[acp] + NADP+ <=> trans-Oct-2-enoyl-[acp] + NADPH + H+ (R04959, EC 1.3.1.10). Catalysed by enoyl-[acyl-carrier protein] reductase I: SD1155_07375.
13. Octanoyl-[acp] + Malonyl-[acyl-carrier protein] => 3-Oxodecanoyl-[acp]. Octanoyl-[acp] + Malonyl-[acyl-carrier protein] <=> 3-Oxodecanoyl-[acp] + CO2 + Acyl-carrier protein (R04960, EC 2.3.1.179). Catalysed by 3-oxoacyl-[acyl-carrier-protein] synthase II: fabF.
14. 3-Oxodecanoyl-[acp] => (3R)-3-Hydroxydecanoyl-[acyl-carrier protein]. (3R)-3-Hydroxydecanoyl-[acyl-carrier protein] + NADP+ <=> 3-Oxodecanoyl-[acp] + NADPH (R04534, EC 1.1.1.100). Catalysed by 3-oxoacyl-[acyl-carrier protein] reductase: SD1155_08315, SD1155_08565.
15. (3R)-3-Hydroxydecanoyl-[acyl-carrier protein] => trans-Dec-2-enoyl-[acp]. (3R)-3-Hydroxydecanoyl-[acyl-carrier protein] <=> trans-Dec-2-enoyl-[acp] + H2O (R04535, EC 4.2.1.59). Catalysed by 3-hydroxyacyl-[acyl-carrier-protein] dehydratase: fabZ.
16. trans-Dec-2-enoyl-[acp] => Decanoyl-[acp]. Decanoyl-[acp] + NAD+ <=> trans-Dec-2-enoyl-[acp] + NADH + H+ (R04961, EC 1.3.1.9). Catalysed by enoyl-[acyl-carrier protein] reductase I: SD1155_07375. Alternatively: Decanoyl-[acp] + NADP+ <=> trans-Dec-2-enoyl-[acp] + NADPH + H+ (R04962, EC 1.3.1.10). Catalysed by enoyl-[acyl-carrier protein] reductase I: SD1155_07375.
17. Decanoyl-[acp] + Malonyl-[acyl-carrier protein] => 3-Oxododecanoyl-[acp]. Decanoyl-[acp] + Malonyl-[acyl-carrier protein] <=> 3-Oxododecanoyl-[acp] + CO2 + Acyl-carrier protein (R04963, EC 2.3.1.179). Catalysed by 3-oxoacyl-[acyl-carrier-protein] synthase II: fabF.
18. 3-Oxododecanoyl-[acp] => (3R)-3-Hydroxydodecanoyl-[acyl-carrier protein]. (3R)-3-Hydroxydodecanoyl-[acyl-carrier protein] + NADP+ <=> 3-Oxododecanoyl-[acp] + NADPH + H+ (R04964, EC 1.1.1.100). Catalysed by 3-oxoacyl-[acyl-carrier protein] reductase: SD1155_08315, SD1155_08565.
19. (3R)-3-Hydroxydodecanoyl-[acyl-carrier protein] => trans-Dodec-2-enoyl-[acp]. (3R)-3-Hydroxydodecanoyl-[acyl-carrier protein] <=> trans-Dodec-2-enoyl-[acp] + H2O (R04965, EC 4.2.1.59). Catalysed by 3-hydroxyacyl-[acyl-carrier-protein] dehydratase: fabZ.
20. trans-Dodec-2-enoyl-[acp] => Dodecanoyl-[acyl-carrier protein]. Dodecanoyl-[acyl-carrier protein] + NAD+ <=> trans-Dodec-2-enoyl-[acp] + NADH + H+ (R04724, EC 1.3.1.9). Catalysed by enoyl-[acyl-carrier protein] reductase I: SD1155_07375. Alternatively: Dodecanoyl-[acyl-carrier protein] + NADP+ <=> trans-Dodec-2-enoyl-[acp] + NADPH + H+ (R04725, EC 1.3.1.10). Catalysed by enoyl-[acyl-carrier protein] reductase I: SD1155_07375.
21. Dodecanoyl-[acyl-carrier protein] + Malonyl-[acyl-carrier protein] => 3-Oxotetradecanoyl-[acp]. Dodecanoyl-[acyl-carrier protein] + Malonyl-[acyl-carrier protein] <=> 3-Oxotetradecanoyl-[acp] + CO2 + Acyl-carrier protein (R04726, EC 2.3.1.179). Catalysed by 3-oxoacyl-[acyl-carrier-protein] synthase II: fabF.
22. 3-Oxotetradecanoyl-[acp] => (3R)-3-Hydroxytetradecanoyl-[acyl-carrier protein]. (3R)-3-Hydroxytetradecanoyl-[acyl-carrier protein] + NADP+ <=> 3-Oxotetradecanoyl-[acp] + NADPH + H+ (R04566, EC 1.1.1.100). Catalysed by 3-oxoacyl-[acyl-carrier protein] reductase: SD1155_08315, SD1155_08565.
23. (3R)-3-Hydroxytetradecanoyl-[acyl-carrier protein] => trans-Tetradec-2-enoyl-[acp]. (3R)-3-Hydroxytetradecanoyl-[acyl-carrier protein] <=> trans-Tetradec-2-enoyl-[acp] + H2O (R04568, EC 4.2.1.59). Catalysed by 3-hydroxyacyl-[acyl-carrier-protein] dehydratase: fabZ.
24. trans-Tetradec-2-enoyl-[acp] => Tetradecanoyl-[acp]. Tetradecanoyl-[acp] + NAD+ <=> trans-Tetradec-2-enoyl-[acp] + NADH + H+ (R04966, EC 1.3.1.9). Catalysed by enoyl-[acyl-carrier protein] reductase I: SD1155_07375. Alternatively: Tetradecanoyl-[acp] + NADP+ <=> trans-Tetradec-2-enoyl-[acp] + NADPH + H+ (R04967, EC 1.3.1.10). Catalysed by enoyl-[acyl-carrier protein] reductase I: SD1155_07375.
25. Tetradecanoyl-[acp] + Malonyl-[acyl-carrier protein] => 3-Oxohexadecanoyl-[acp]. Tetradecanoyl-[acp] + Malonyl-[acyl-carrier protein] <=> 3-Oxohexadecanoyl-[acp] + CO2 + Acyl-carrier protein (R04968, EC 2.3.1.179). Catalysed by 3-oxoacyl-[acyl-carrier-protein] synthase II: fabF.
26. 3-Oxohexadecanoyl-[acp] => (3R)-3-Hydroxypalmitoyl-[acyl-carrier protein]. (3R)-3-Hydroxypalmitoyl-[acyl-carrier protein] + NADP+ <=> 3-Oxohexadecanoyl-[acp] + NADPH + H+ (R04543, EC 1.1.1.100). Catalysed by 3-oxoacyl-[acyl-carrier protein] reductase: SD1155_08315, SD1155_08565.
27. (3R)-3-Hydroxypalmitoyl-[acyl-carrier protein] => trans-Hexadec-2-enoyl-[acp]. (3R)-3-Hydroxypalmitoyl-[acyl-carrier protein] <=> trans-Hexadec-2-enoyl-[acp] + H2O (R04544, EC 4.2.1.59). Catalysed by 3-hydroxyacyl-[acyl-carrier-protein] dehydratase: fabZ.
28. trans-Hexadec-2-enoyl-[acp] => Hexadecanoyl-[acp]. Hexadecanoyl-[acp] + NAD+ <=> trans-Hexadec-2-enoyl-[acp] + NADH + H+ (R04969, EC 1.3.1.9). Catalysed by enoyl-[acyl-carrier protein] reductase I: SD1155_07375. Alternatively: Hexadecanoyl-[acp] + NADP+ <=> trans-Hexadec-2-enoyl-[acp] + NADPH + H+ (R04970, EC 1.3.1.10). Catalysed by enoyl-[acyl-carrier protein] reductase I: SD1155_07375.

Fatty acid biosynthesis, initiation (module M00082, partly present):
1. Acetyl-CoA => Malonyl-CoA. ATP + Acetyl-CoA + HCO3- <=> ADP + Orthophosphate + Malonyl-CoA (R00742, EC 6.4.1.2). Catalysed by acetyl-CoA carboxylase, biotin carboxylase subunit: accC (SD1155_09700), SD1155_10090; acetyl-CoA carboxylase carboxyl transferase subunit alpha: SD1155_10510; acetyl-CoA carboxylase carboxyl transferase subunit beta: SD1155_10515; acetyl-CoA carboxylase biotin carboxyl carrier protein: accB (SD1155_09705), SD1155_10095.
2. Malonyl-CoA => Malonyl-[acyl-carrier protein]. Reaction R01626. No gene is listed for this step.
3. From the substrate of step 1: Acetyl-CoA => Acetyl-[acyl-carrier protein]. Reaction R01624. No gene is listed for this step.
4. Acetyl-[acyl-carrier protein] + Malonyl-[acyl-carrier protein] => Acetoacetyl-[acp]. Reaction R04355 (fabF), as in step 1 of module M00083.
  Alternative to steps 3-4: Acetyl-CoA + Malonyl-[acyl-carrier protein] => Acetoacetyl-[acp]. Acetyl-CoA + Malonyl-[acyl-carrier protein] <=> Acetoacetyl-[acp] + CoA + CO2 (R10707, EC 2.3.1.180). Catalysed by 3-oxoacyl-[acyl-carrier-protein] synthase III: SD1155_07265.

Further reactions:
  3-Oxohexanoyl-CoA <=> Butanoyl-CoA + Acetyl-CoA. Acetyl-CoA + Butanoyl-CoA <=> CoA + 3-Oxohexanoyl-CoA (R01177, EC 2.3.1.9). Catalysed by acetyl-CoA C-acetyltransferase: SD1155_04510.
  Acetoacetyl-CoA <=> Acetyl-CoA. 2 Acetyl-CoA <=> CoA + Acetoacetyl-CoA (R00238, EC 2.3.1.9). Catalysed by acetyl-CoA C-acetyltransferase: SD1155_04510.
  Hexadecanoyl-[acp] => 3-Oxostearoyl-[acp]. Hexadecanoyl-[acp] + Malonyl-[acyl-carrier protein] <=> 3-Oxostearoyl-[acp] + Acyl-carrier protein + CO2 (R07762, EC 2.3.1.179). Catalysed by 3-oxoacyl-[acyl-carrier-protein] synthase II: fabF.
  3-Oxostearoyl-[acp] => (3R)-3-Hydroxyoctadecanoyl-[acyl-carrier protein]. 3-Oxostearoyl-[acp] + NADPH + H+ <=> (3R)-3-Hydroxyoctadecanoyl-[acyl-carrier protein] + NADP+ (R07763, EC 1.1.1.100). Catalysed by 3-oxoacyl-[acyl-carrier protein] reductase: SD1155_08315, SD1155_08565.
  (3R)-3-Hydroxyoctadecanoyl-[acyl-carrier protein] => (2E)-Octadecenoyl-[acp]. (3R)-3-Hydroxyoctadecanoyl-[acyl-carrier protein] <=> (2E)-Octadecenoyl-[acp] + H2O (R07764, EC 2.3.1.-, 4.2.1.-). Catalysed by 3-hydroxyacyl-[acyl-carrier-protein] dehydratase: fabZ.
  (2E)-Octadecenoyl-[acp] => Octadecanoyl-[acyl-carrier protein]. (2E)-Octadecenoyl-[acp] + NADH + H+ <=> Octadecanoyl-[acyl-carrier protein] + NAD+ (R07765, EC 1.3.1.9). Catalysed by enoyl-[acyl-carrier protein] reductase I: SD1155_07375.

Modules complete in this genome:
  Fatty acid biosynthesis, elongation (M00083)
